# De Novo Triacylglycerol Biosynthesis TG(20:0/13:0/19:0) (SMP0158292, PW159961)

Organism: Bos taurus
Category: Metabolite Pathway / Metabolic
Propagated by homology from SMP0026274

## Description
A triglyceride (TG, triacylglycerol, TAG, or triacylglyceride) is an ester derived from glycerol and three fatty acids. Triglycerides are the main constituents of body fat in humans and other animals, as well as vegetable fat. They are also present in the blood to enable the bidirectional transference of adipose fat and blood glucose from the liver, and are a major component of human skin oils. (Wikipedia) De novo biosynthesis of triglycerides is also known as the phosphatidic acid pathway, and it is mainly associated with the liver and adipose tissue. All membrane-localized enzymes are coloured dark green in the image. First, dihydroxyacetone phosphate (or glycerone phosphate) from glycolysis is used by the cytosolic enzyme glycerol-3-phosphate dehydrogenase [NAD(+)] to synthesize sn-glycerol 3-phosphate. Second, the mitochondrial outer membrane enzyme glycerol-3-phosphate acyltransferase esterifies an acyl-group to the sn-1 position of sn-glycerol 3-phosphate to form 1-acyl-sn-glycerol 3-phosphate (lysophosphatidic acid or LPA). The next three steps are localized to the endoplasmic reticulum membrane. The enzyme 1-acyl-sn-glycerol-3-phosphate acyltransferase converts LPA into phosphatidic acid (1,2-diacyl-sn-glycerol 3-phosphate) by esterifying an acyl-group to the sn-2 position of the glycerol backbone. Next, magnesium-dependent phosphatidate phosphatase catalyzes the conversion of phosphatidic acid into diacylglycerol. Last, the enzyme diacylglycerol O-acyltransferase synthesizes triacylglycerol from diacylglycerol and a fatty acyl-CoA.

## Reactions among these elements
1. Dihydroxyacetone phosphate + NADH => Glycerol 3-phosphate + NAD; enzyme: Glycerol-3-phosphate dehydrogenase [NAD(+)], cytoplasmic (GPD1)
2. Eicosanoyl-CoA + Glycerol 3-phosphate => Coenzyme A + LysoPA(20:0/0:0); enzyme: Glycerol-3-phosphate acyltransferase (GNPAT)
3. LysoPA(20:0/0:0) + Tridecanoyl-CoA => Coenzyme A + PA(20:0/13:0); enzyme: 1-Acyl-sn-glycerol-3-phosphate acyltransferase (AGPAT1)
4. PA(20:0/13:0) + Water => DG(20:0/13:0/0:0) + Phosphate; enzyme: Phosphatidate phosphatase
5. DG(20:0/13:0/0:0) + Nonadecanoyl-CoA => TG(20:0/13:0/19:0) + Coenzyme A; enzyme: Diacylglycerol O-acyltransferase

## Proteins
Glycerol-3-phosphate dehydrogenase [NAD(+)], cytoplasmic (GPD1, Q5EA88)

## Metabolites
Coenzyme A; DG(20:0/13:0/0:0); Dihydroxyacetone phosphate; Eicosanoyl-CoA; Glycerol 3-phosphate; Hydrogen Ion; LysoPA(20:0/0:0); NAD; NADH; Nonadecanoyl-CoA; PA(20:0/13:0); Phosphate; TG(20:0/13:0/19:0); Tridecanoyl-CoA; Water

## References
PMID 16305752, PMID 16276094, PMID 11860120, PMID 19393038, PMID 11827942, PMID 12077321